One subsystem of AGORA2 Escherichia coli STEC MHI813, a genome-scale metabolic model of Escherichia coli STEC MHI813, version 2.01: 37 reactions and 24 genes.

1. Ethanolamine ammonia-lyase, EC 4.3.1.7
   Ethanolamine -> Acetaldehyde + Ammonium  (cytosol)
   Genes: BD16_RS11010 or BD16_RS11015
   Rhea 15316; KEGG R00749; MetaNetX MNXR97968

2. glucosamine-1-phosphate N-acetyltransferase, EC 2.3.1.157
   Acetyl-CoA + D-Glucosamine 1-phosphate -> N-Acetyl-D-glucosamine 1-phosphate + CoA + H+  (cytosol)
   Genes: 754089.3.4090_5_4.peg
   MetaNetX MNXR2417

3. glutamine synthetase (uaaAgld), EC 6.3.1.2
   ATP + Ammonium + Undecaprenyl-diphospho-N-acetylmuramoyl-(N-acetylglucosamine)-L-alanyl-D-glutamyl-L-lysyl-D-alanyl-D-alanine -> ADP + H+ + phosphate + Undecaprenyl-diphospho-N-acetylmuramoyl-(N-acetylglucosamine)-L-alanyl-D-glutaminyl-L-lysyl-D-alanyl-D-alanine  (cytosol)
   Genes: BD16_RS03645
   MetaNetX MNXR83019

4. 3-hydroxybutyryl-CoA dehydrogenase, EC 1.1.1.157
   3-hydroxyadipyl-CoA + NAD+ -> 2 H+ + NADH + 3-Oxoadipyl-CoA  (cytosol)

5. Hexadecanoyl(palmitoyl)-glycerol-3-phosphate O-acyltransferase
   Glycerol 3-phosphate + fa6coa,Iso-C16:0 CoA Isohexadecanoyl-CoA <-> 1-hexadecanoyl-sn-glycerol 3-phosphate + CoA  (cytosol)
   Genes: BD16_RS02720 or (BD16_RS18390 and BD16_RS07575)
   MetaNetX MNXR80496

6. phosphoglucosamine mutase, EC 5.4.2.10
   D-Glucosamine 1-phosphate <-> D-Glucosamine 6-phosphate  (cytosol)
   Genes: 754089.3.3539_3.peg
   MetaNetX MNXR4183

7. Stearoyl-glycerol-3-phosphate O-acyltransferase
   Glycerol 3-phosphate + Stearoyl-CoA (n-C18:0CoA) -> 1-octadecanoyl-sn-glycerol 3-phosphate + CoA  (cytosol)
   Genes: BD16_RS02720 or (BD16_RS18390 and BD16_RS07575)
   MetaNetX MNXR92341

8. Tetradecanoyl-CoA(myristoyl)-glycerol-3-phosphate O-acyltransferase
   Glycerol 3-phosphate + Tetradecanoyl-CoA (n-C14:0CoA) <-> 1-tetradecanoyl-sn-glycerol 3-phosphate + CoA  (cytosol)
   Genes: BD16_RS02720 or (BD16_RS07575 and BD16_RS18390)
   MetaNetX MNXR28660

9. dTDP-4-amino-4,6-dideoxy-D-glucose transaminase, EC 2.6.1.59
   dTDP-4-dehydro-6-deoxy-alpha-D-glucose(2-) + L-glutamate -> 2-Oxoglutarate + dTDP-4-amino-4,6-dideoxy-D-galactose  (cytosol)
   Genes: BD16_RS04060
   MetaNetX MNXR76035

10. dTDP-4-amino-4,6-dideoxy-D-glucose acetyltransferase, EC 2.3.1.210
   Acetyl-CoA + dTDP-4-amino-4,6-dideoxy-D-galactose -> CoA + dTDP-4-acetamido-4,6-dideoxy-D-galactose + H+  (cytosol)
   Genes: BD16_RS04065
   MetaNetX MNXR94268

11. DTDP-4-Dehydrorhamnose 3, 5-Epimerase, EC 5.1.3.13
   dTDP-4-dehydro-6-deoxy-alpha-D-glucose(2-) -> dTDP-4-dehydro-6-deoxy-L-mannose(2-)  (cytosol)
   Genes: BD16_RS13215
   MetaNetX MNXR74752

12. myristoyl-lipoteichoic acid synthesis (n=24), linked, N-acetylglucosamine substituted, EC 2.7.8.-
   Myristoyllipoteichoic acid (n=24), linked, unsubstituted + 24 UDP-N-acetyl-alpha-D-glucosamine(2-) <-> 24 H+ + Myristoyllipoteichoic acid (n=24), linked, N-acetyl-D-glucosamine + 24 UDP  (cytosol)
   Genes: BD16_RS04095
   MetaNetX MNXR67455

13. palmitoyl-lipoteichoic acid synthesis (n=24), linked, N-acetylglucosamine substituted, EC 2.7.8.-
   Palmitoyllipoteichoic acid (n=24), linked, unsubstituted + 24 UDP-N-acetyl-alpha-D-glucosamine(2-) <-> 24 H+ + Palmitoyllipoteichoic acid (n=24), linked, N-acetyl-D-glucosamine + 24 UDP  (cytosol)
   Genes: BD16_RS04095
   MetaNetX MNXR67454

14. stearoyl-lipoteichoic acid synthesis (n=24), linked, N-acetylglucosamine substituted, EC 2.7.8.-
   Stearoyllipoteichoic acid (n=24), linked, unsubstituted + 24 UDP-N-acetyl-alpha-D-glucosamine(2-) <-> 24 H+ + Stearoyllipoteichoic acid (n=24), linked, N-acetyl-D-glucosamine + 24 UDP  (cytosol)
   Genes: BD16_RS04095
   MetaNetX MNXR67456

15. anteisopentadecanoyl-lipoteichoic acid synthesis (n=24), linked, N-acetylglucosamine substituted, EC 2.7.8.-
   Anteisopentadecanoyllipoteichoic acid (n=24), linked, unsubstituted + 24 UDP-N-acetyl-alpha-D-glucosamine(2-) <-> Anteisopentadecanoyllipoteichoic acid (n=24), linked, N-acetyl-D-glucosamine + 24 H+ + 24 UDP  (cytosol)
   Genes: BD16_RS04095
   MetaNetX MNXR67461

16. anteisoheptadecanoyl-lipoteichoic acid synthesis (n=24), linked, N-acetylglucosamine substituted, EC 2.7.8.-
   Anteisoheptadecanoyllipoteichoic acid (n=24), linked, unsubstituted + 24 UDP-N-acetyl-alpha-D-glucosamine(2-) <-> Anteisoheptadecanoyllipoteichoic acid (n=24), linked, N-acetyl-D-glucosamine + 24 H+ + 24 UDP  (cytosol)
   Genes: BD16_RS04095
   MetaNetX MNXR67458

17. isotetradecanoyl-lipoteichoic acid synthesis (n=24), linked, N-acetylglucosamine substituted, EC 2.7.8.-
   Isotetradecanoyllipoteichoic acid (n=24), linked, unsubstituted + 24 UDP-N-acetyl-alpha-D-glucosamine(2-) <-> 24 H+ + Isotetradecanoyllipoteichoic acid (n=24), linked, N-acetyl-D-glucosamine + 24 UDP  (cytosol)
   Genes: BD16_RS04095
   MetaNetX MNXR67459

18. isopentadecanoyl-lipoteichoic acid synthesis (n=24), linked, N-acetylglucosamine substituted, EC 2.7.8.-
   Isopentadecanoyllipoteichoic acid (n=24), linked, unsubstituted + 24 UDP-N-acetyl-alpha-D-glucosamine(2-) <-> 24 H+ + Isopentadecanoyllipoteichoic acid (n=24), linked, N-acetyl-D-glucosamine + 24 UDP  (cytosol)
   Genes: BD16_RS04095
   MetaNetX MNXR67460

19. isohexadecanoyl-lipoteichoic acid synthesis (n=24), linked, N-acetylglucosamine substituted, EC 2.7.8.-
   Isohexadecanoyllipoteichoic acid (n=24), linked, unsubstituted + 24 UDP-N-acetyl-alpha-D-glucosamine(2-) <-> 24 H+ + Isohexadecanoyllipoteichoic acid (n=24), linked, N-acetyl-D-glucosamine + 24 UDP  (cytosol)
   Genes: BD16_RS04095
   MetaNetX MNXR67462

20. isoheptadecanoyl-lipoteichoic acid synthesis (n=24), linked, N-acetylglucosamine substituted, EC 2.7.8.-
   Isoheptadecanoyllipoteichoic acid (n=24), linked, unsubstituted + 24 UDP-N-acetyl-alpha-D-glucosamine(2-) <-> 24 H+ + Isoheptadecanoyllipoteichoic acid (n=24), linked, N-acetyl-D-glucosamine + 24 UDP  (cytosol)
   Genes: BD16_RS04095
   MetaNetX MNXR67457

21. teichuronic acid n=45 unlinked GalNAc-GlcA repeated
   45 UDP-N-acetyl-D-galactosamine(2-) + 45 UDP-D-glucuronate <-> 45 H+ + teichuronic acid (GlcA + GalNac, 45 repeating unit) + 45 UDP + 45 UMP  (cytosol)
   Genes: unknown gene and BD16_RS13240 and unknown genes
   MetaNetX MNXR67395

22. UDP-N-acetylenolpyruvoylglucosamine reductase, EC 1.1.1.158
   H+ + NADPH + UDP-N-acetyl-3-O-(1-carboxyvinyl)-D-glucosamine -> NADP+ + UDP-N-acetylmuramate  (cytosol)
   Genes: BD16_RS03095
   MetaNetX MNXR55988

23. UDP-N-acetylmuramoyl-L-alanine synthetase, EC 6.3.2.8
   L-alanine + ATP + UDP-N-acetylmuramate -> ADP + H+ + phosphate + UDP-N-acetylmuramoyl-L-alanine  (cytosol)
   Genes: BD16_RS00550
   MetaNetX MNXR55986

24. UDP-N-acetylmuramoyl-L-alanyl-D-glutamate synthetase, EC 6.3.2.9
   ATP + D-Glutamate + UDP-N-acetylmuramoyl-L-alanine -> ADP + H+ + phosphate + UDP-N-acetylmuramoyl-L-alanyl-D-glutamate  (cytosol)
   Genes: BD16_RS00565
   MetaNetX MNXR5205

25. UDP-N-acetylmuramoyl-L-alanyl-D-glutamyl-meso-2,6-diaminopimelate synthetase, EC 6.3.2.13
   meso-2,6-Diaminoheptanedioate + ATP + UDP-N-acetylmuramoyl-L-alanyl-D-glutamate -> ADP + H+ + phosphate + UDP-N-acetylmuramoyl-L-alanyl-D-gamma-glutamyl-meso-2,6-diaminopimelate  (cytosol)
   Genes: BD16_RS00580
   MetaNetX MNXR5186

26. UDP-N-acetylmuramoyl-L-alanyl-D-glutamyl-meso-2,6-diaminopimeloyl-D-alanyl-D-alanine synthetase, EC 6.3.2.15
   D-Alanyl-D-alanine + ATP + UDP-N-acetylmuramoyl-L-alanyl-D-gamma-glutamyl-meso-2,6-diaminopimelate -> ADP + H+ + phosphate + UDP-N-acetylmuramoyl-L-alanyl-D-glutamyl-meso-2,6-diaminopimeloyl-D-alanyl-D-alanine  (cytosol)
   MetaNetX MNXR5251

27. phospho-N-acetylmuramoyl-pentapeptide-transferase (meso-2,6-diaminopimelate), EC 2.7.8.13
   Undecaprenyl phosphate + UDP-N-acetylmuramoyl-L-alanyl-D-glutamyl-meso-2,6-diaminopimeloyl-D-alanyl-D-alanine -> Undecaprenyl-diphospho-N-acetylmuramoyl-L-alanyl-D-glutamyl-meso-2,6-diaminopimeloyl-D-alanyl-D-alanine + UMP  (cytosol)
   Genes: BD16_RS00570
   MetaNetX MNXR4101

28. UDP-N-acetylglucosamine-N-acetylmuramyl-(pentapeptide)pyrophosphoryl-undecaprenol N-acetylglucosamine transferase, EC 2.4.1.227
   UDP-N-acetyl-alpha-D-glucosamine(2-) + Undecaprenyl-diphospho-N-acetylmuramoyl-L-alanyl-D-glutamyl-meso-2,6-diaminopimeloyl-D-alanyl-D-alanine -> H+ + Undecaprenyl-diphospho-N-acetylmuramoyl-(N-acetylglucosamine)-L-ala-D-glu-meso-2,6-diaminopimeloyl-D-ala-D-ala + UDP  (cytosol)
   Genes: BD16_RS00555
   MetaNetX MNXR55985

29. glutamine synthetase (uaagmda), EC 6.3.1.2
   ATP + Ammonium + Undecaprenyl-diphospho-N-acetylmuramoyl-(N-acetylglucosamine)-L-ala-D-glu-meso-2,6-diaminopimeloyl-D-ala-D-ala -> ADP + H+ + phosphate + Undecaprenyl-diphospho-N-acetylmuramoyl-(N-acetylglucosamine)-L-alanyl-D-glutaminyl-meso-2,6-diaminopimeloyl-D-alanyl-D-alanine  (cytosol)
   Genes: BD16_RS03645
   MetaNetX MNXR83021

30. Peptidoglycan subunit synthesis
   Peptidoglycan polymer (n-1 subunits) + H+ + Undecaprenyl-diphospho-N-acetylmuramoyl-(N-acetylglucosamine)-L-ala-D-glu-meso-2,6-diaminopimeloyl-D-ala-D-ala -> Peptidoglycan polymer (n subunits) + CO2 + Undecaprenyl diphosphate  (cytosol)
   Genes: BD16_RS06330 or BD16_RS00265
   MetaNetX MNXR67415

31. undecaprenyl-diphosphatase, EC 3.6.1.27
   H2O + Undecaprenyl diphosphate -> H+ + phosphate + Undecaprenyl phosphate  (cytosol)
   Genes: BD16_RS07585
   MetaNetX MNXR55989

32. UDP-N-acetylglucosamine:undecaprenylphosphate N-acetylglucosamine -1-phosphate transferase, EC 2.7.8.33
   UDP-N-acetyl-alpha-D-glucosamine(2-) + Undecaprenyl phosphate -> UMP + Undecaprenyl diphospho N-acetyl-glucosamine  (cytosol)
   Genes: BD16_RS04095
   MetaNetX MNXR81467

33. phospho-N-acetylmuramoyl-pentapeptide-transferase (gamma-glutamate), EC 2.7.8.13
   UDP-N-acetylmuramoyl-L-alanyl-gamma-D-glutamyl-L-lysyl-D-alanyl-D-alanine + Undecaprenyl phosphate -> Undecaprenyl-diphospho-N-acetylmuramoyl-L-alanyl-gamma-D-glutamyl-L-lysyl-D-alanyl-D-alanine + UMP  (cytosol)
   Genes: BD16_RS00570
   MetaNetX MNXR55822

34. UDP-N-acetylglucosamine-N-acetylmuramyl-(pentapeptide)pyrophosphoryl-undecaprenol N-acetylglucosamine transferase, EC 2.4.1.227
   Undecaprenyl-diphospho-N-acetylmuramoyl-L-alanyl-gamma-D-glutamyl-L-lysyl-D-alanyl-D-alanine + UDP-N-acetyl-alpha-D-glucosamine(2-) -> H+ + Undecaprenyl-diphospho-N-acetylmuramoyl-(N-acetylglucosamine)-L-alanyl-gamma-D-glutamyl-L-lysyl-D-alanyl-D-alanine + UDP  (cytosol)
   Genes: BD16_RS00555
   MetaNetX MNXR55984

35. glutamine synthetase (uaaGgla), EC 6.3.1.2
   ATP + Ammonium + Undecaprenyl-diphospho-N-acetylmuramoyl-(N-acetylglucosamine)-L-alanyl-gamma-D-glutamyl-L-lysyl-D-alanyl-D-alanine -> ADP + H+ + phosphate + Undecaprenyl-diphospho-N-acetylmuramoyl-(N-acetylglucosamine)-L-alanyl-D-isoglutaminyl-L-lysyl-D-alanyl-D-alanine  (cytosol)
   Genes: BD16_RS03645
   MetaNetX MNXR83020

36. Undecaprenyl diphosphate synthase, EC 2.5.1.31
   Farnesyl diphosphate + 8 Isopentenyl diphosphate -> 8 Diphosphate + Undecaprenyl diphosphate  (cytosol)
   Genes: BD16_RS00150
   MetaNetX MNXR55990

37. URFGTT, EC 2.1.1.-
   2-Octaprenyl-6-methoxy-1,4-benzoquinone + S-Adenosyl-L-methionine -> 2-Octaprenyl-3-methyl-6-methoxy-1,4-benzoquinone + S-Adenosyl-L-homocysteine + H+  (cytosol)
   Genes: 754089.3.4219_13.peg
   MetaNetX MNXR56039

Subsystem: Cell wall biosynthesis